One subsystem of AGORA 1.03 Enterococcus asini ATCC 700915, a genome-scale metabolic model of Enterococcus asini ATCC 700915: 166 reactions and 21 genes (part 2 of 2).

- H2O + 1,2-dianteisoheptadecanoyl-sn-glycerol 3-phosphate (14-methyl-hexadecanoyl, anteiso-C17) => 1,2-Dianteisoheptadecanoyl-sn-glycerol + phosphate in the cytosol. anteisoheptadecanoyl-phosphatidic acid phosphatase, no gene assigned.
- 1,2-Dianteisoheptadecanoyl-sn-glycerol + UDPglucose <=> H+ + Monoglucosyl-1,2 dianteisoheptadecanoylglycerol + UDP in the cytosol. anteisoheptadecanoyl-UDP-glucosyltransferase (monoglucosyl), encoded by unknown gene.
- Monoglucosyl-1,2 dianteisoheptadecanoylglycerol + UDPglucose <=> Diglucosyl-1,2 dianteisoheptadecanoylglycerol + H+ + UDP in the cytosol. anteisoheptadecanoyl-UDP-glucosyltransferase (diglucosyl), encoded by unknown gene.
- 1,2-Dianteisoheptadecanoyl-sn-glycerol + ATP => ADP + H+ + 1,2-dianteisoheptadecanoyl-sn-glycerol 3-phosphate (14-methyl-hexadecanoyl, anteiso-C17) in the cytosol. anteisoheptadecanoyl-Diacylglycerol kinase, encoded by g.30358.CDS.1777.
- Glycerol 3-phosphate + H+ + fa1coa,Iso-C14:0 CoA Isotetradecanoyl-CoA => 1-isotetradecanoyl-sn-glycerol 3-phosphate (12-methyl-tridecanoyl, iso-C14) + CoA in the cytosol. isotetradecanoyl-glycerol-3-phosphate O-acyltransferase, encoded by g.30358.CDS.1486 and g.30358.CDS.132.
- 1-isotetradecanoyl-sn-glycerol 3-phosphate (12-methyl-tridecanoyl, iso-C14) + fa1coa,Iso-C14:0 CoA Isotetradecanoyl-CoA => CoA + H+ + 1,2-diisotetradecanoyl-sn-glycerol 3-phosphate (12-methyl-tridecanoyl, iso-C14) in the cytosol. isotetradecanoyl-1-acylglycerol-3-phosphate O-acyltransferase, encoded by g.30358.CDS.857.
- CTP + H+ + 1,2-diisotetradecanoyl-sn-glycerol 3-phosphate (12-methyl-tridecanoyl, iso-C14) => CDP-1,2-diisotetradecanoylglycerol (12-methyl-tridecanoyl, iso-C14) + Diphosphate in the cytosol. isotetradecanoyl-phosphatidate cytidylyltransferase, encoded by g.30358.CDS.2020.
- CDP-1,2-diisotetradecanoylglycerol (12-methyl-tridecanoyl, iso-C14) + Glycerol 3-phosphate => CMP + H+ + Phosphatidylglycerophosphate (12-methyltridecanoyl, iso-C14) in the cytosol. isotetradecanoyl-CDPdiacylglycerolsn-glycerol-3-phosphate 3-phosphatidyltransferase, encoded by g.30358.CDS.340.
- Glycerol 3-phosphate + H+ + fa3coa,Iso-C15:0 CoA Isopentadecanoyl-CoA => 1-isopentadecanoyl-sn-glycerol 3-phosphate (13-methyl-tetradecanoyl, iso-C15) + CoA in the cytosol. isopentadecanoyl-glycerol-3-phosphate O-acyltransferase, encoded by g.30358.CDS.1486 and g.30358.CDS.132.
- 1-isopentadecanoyl-sn-glycerol 3-phosphate (13-methyl-tetradecanoyl, iso-C15) + fa3coa,Iso-C15:0 CoA Isopentadecanoyl-CoA => CoA + H+ + 1,2-diisopentadecanoyl-sn-glycerol 3-phosphate (13-methyl-tetradecanoyl, iso-C15) in the cytosol. isopentadecanoyl-1-acylglycerol-3-phosphate O-acyltransferase, encoded by g.30358.CDS.857.
- CTP + H+ + 1,2-diisopentadecanoyl-sn-glycerol 3-phosphate (13-methyl-tetradecanoyl, iso-C15) => CDP-1,2-diisopentadecanoylglycerol (13-methyl-tetradecanoyl, iso-C15) + Diphosphate in the cytosol. isopentadecanoyl-phosphatidate cytidylyltransferase, encoded by g.30358.CDS.2020.
- CDP-1,2-diisopentadecanoylglycerol (13-methyl-tetradecanoyl, iso-C15) + Glycerol 3-phosphate => CMP + H+ + Phosphatidylglycerophosphate (13-methyltetradecanoyl, iso-C15) in the cytosol. isopentadecanoyl-CDPdiacylglycerolsn-glycerol-3-phosphate 3-phosphatidyltransferase, encoded by g.30358.CDS.340.
- Glycerol 3-phosphate + H+ + fa6coa,Iso-C16:0 CoA Isohexadecanoyl-CoA => 1-isohexadecanoyl-sn-glycerol 3-phosphate (14-methyl-pentadecanoyl, iso-C16) + CoA in the cytosol. isohexadecanoyl-glycerol-3-phosphate O-acyltransferase, encoded by g.30358.CDS.132 and g.30358.CDS.1486.
- 1-isohexadecanoyl-sn-glycerol 3-phosphate (14-methyl-pentadecanoyl, iso-C16) + fa6coa,Iso-C16:0 CoA Isohexadecanoyl-CoA => CoA + H+ + 1,2-diisohexadecanoyl-sn-glycerol 3-phosphate (14-methyl-pentadecanoyl, iso-C16) in the cytosol. isohexadecanoyl-1-acylglycerol-3-phosphate O-acyltransferase, encoded by g.30358.CDS.857.
- CTP + H+ + 1,2-diisohexadecanoyl-sn-glycerol 3-phosphate (14-methyl-pentadecanoyl, iso-C16) => CDP-1,2-diisohexadecanoylglycerol (14-methyl-pentadecanoyl, iso-C16) + Diphosphate in the cytosol. isohexadecanoyl-phosphatidate cytidylyltransferase, encoded by g.30358.CDS.2020.
- CDP-1,2-diisohexadecanoylglycerol (14-methyl-pentadecanoyl, iso-C16) + Glycerol 3-phosphate => CMP + H+ + Phosphatidylglycerophosphate (14-methylpentadecanoyl, iso-C16) in the cytosol. isohexadecanoyl-CDPdiacylglycerolsn-glycerol-3-phosphate 3-phosphatidyltransferase, encoded by g.30358.CDS.340.
- Glycerol 3-phosphate + fa11coa, Iso-C17:0 CoA Isoheptadecanoyl-CoA => 1-isoheptadecanoyl-sn-glycerol 3-phosphate (15-methyl-hexadecanoyl, iso-C17) + CoA in the cytosol. isoheptadecanoyl-glycerol-3-phosphate O-acyltransferase, encoded by g.30358.CDS.132 and g.30358.CDS.1486.
- 1-isoheptadecanoyl-sn-glycerol 3-phosphate (15-methyl-hexadecanoyl, iso-C17) + fa11coa, Iso-C17:0 CoA Isoheptadecanoyl-CoA => CoA + 1,2-diisoheptadecanoyl-sn-glycerol 3-phosphate (15-methyl-hexadecanoyl, iso-C17) in the cytosol. isoheptadecanoyl-1-acylglycerol-3-phosphate O-acyltransferase, encoded by g.30358.CDS.857.
- CTP + H+ + 1,2-diisoheptadecanoyl-sn-glycerol 3-phosphate (15-methyl-hexadecanoyl, iso-C17) => CDP-1,2-diisoheptadecanoylglycerol (15-methyl-hexadecanoyl, iso-C17) + Diphosphate in the cytosol. isoheptadecanoyl-phosphatidate cytidylyltransferase, encoded by g.30358.CDS.2020.
- CDP-1,2-diisoheptadecanoylglycerol (15-methyl-hexadecanoyl, iso-C17) + Glycerol 3-phosphate => CMP + H+ + Phosphatidylglycerophosphate (15-methyl-hexadecanoyl, iso-C17) in the cytosol. isoheptadecanoyl-CDPdiacylglycerolsn-glycerol-3-phosphate 3-phosphatidyltransferase, encoded by g.30358.CDS.340.
- H2O + Phosphatidylglycerophosphate (15-methyl-hexadecanoyl, iso-C17) => Phosphatidylglycerol (15-methyl-hexadecanoyl, iso-C17) + phosphate in the cytosol. isoheptadecanoyl-Phosphatidylglycerophosphate phosphohydrolase, encoded by unknown gene.
- CDP-1,2-diisoheptadecanoylglycerol (15-methyl-hexadecanoyl, iso-C17) + L-serine => CMP + H+ + Phosphatidylserine (15-methyl-hexadecanoyl, iso-C17) in the cytosol. isoheptadecanoyl-CDPdiacylglycerol-serine O-phosphatidyltransferase, encoded by unknown gene.
- H+ + Phosphatidylserine (15-methyl-hexadecanoyl, iso-C17) => CO2 + Phosphatidylethanolamine (15-methyl-hexadecanoyl, iso-C17) in the cytosol. isoheptadecanoyl-phosphatidylserine decarboxylase, encoded by unknown gene.
- H2O + 1,2-diisoheptadecanoyl-sn-glycerol 3-phosphate (15-methyl-hexadecanoyl, iso-C17) => 1,2-Diisoheptadecanoyl-sn-glycerol + phosphate in the cytosol. isoheptadecanoyl-phosphatidic acid phosphatase, no gene assigned.
- 1,2-Diisoheptadecanoyl-sn-glycerol + ATP => ADP + H+ + 1,2-diisoheptadecanoyl-sn-glycerol 3-phosphate (15-methyl-hexadecanoyl, iso-C17) in the cytosol. isoheptadecanoyl-Diacylglycerol kinase, encoded by g.30358.CDS.1777.
- CTP + Glycerol 3-phosphate + H+ => CDPglycerol + Diphosphate in the cytosol. glycerol-3-phosphate cytidylyltransferase (EC 2.7.7.39), encoded by g.30358.CDS.1814.
- Glycerol 3-phosphate + NAD+ <=> Dihydroxyacetone phosphate + H+ + NADH in the cytosol. Glycerol-3-Phosphate Dehydrogenase (NAD) (EC 1.1.1.8, 1.1.1.94), encoded by g.30358.CDS.1879 or g.30358.CDS.1879.
- Glycerol 3-phosphate + NADP+ <=> Dihydroxyacetone phosphate + H+ + NADPH in the cytosol. glycerol-3-phosphate dehydrogenase (NADP) (EC 1.1.1.94), encoded by g.30358.CDS.1879 or g.30358.CDS.1879.
- Glycerol 3-phosphate + O2 => Dihydroxyacetone phosphate + Hydrogen peroxide in the cytosol. glycerol 3 phosphate oxidase (EC 1.1.3.21), encoded by g.30358.CDS.2026.
- CDP-1,2-dioctadecanoylglycerol + L-serine => CMP + H+ + phosphatidylserine (dioctadecanoyl, n-C18:0) in the cytosol. Phosphatidylserine syntase (n-C18:0) (EC 2.7.8.8), encoded by unknown gene.
- H+ + phosphatidylserine (dioctadecanoyl, n-C18:0) => CO2 + phosphatidylethanolamine (dioctadecanoyl, n-C18:0) in the cytosol. Phosphatidylserine decarboxylase (n-C18:0) (EC 4.1.1.65), encoded by unknown gene.
- Acetyl-CoA + H2O + 2,3,4,5-Tetrahydrodipicolinate <=> N Acetyl L 2 amino 6 oxopimelate + CoA in the cytosol. apolipoprotein N acyl transferase, encoded by g.30358.CDS.1032.
- 1,2-Diacyl-sn-glycerol (didodecanoyl, n-C12:0) + ATP => ADP + H+ + 1,2-didodecanoyl-sn-glycerol 3-phosphate in the cytosol. diacylglycerol kinase (n-C12:0), encoded by g.30358.CDS.1777.
- 1,2-Diacyl-sn-glycerol (ditetradecanoyl, n-C14:0) + ATP => ADP + H+ + 1,2-ditetradecanoyl-sn-glycerol 3-phosphate in the cytosol. diacylglycerol kinase (n-C14:0), encoded by g.30358.CDS.1777.
- 1,2-Diacyl-sn-glycerol (ditetradec-7-enoyl, n-C14:1) + ATP => ADP + H+ + 1,2-ditetradec-7-enoyl-sn-glycerol 3-phosphate in the cytosol. diacylglycerol kinase (n-C14:1), encoded by g.30358.CDS.1777.
- 1,2-Diacyl-sn-glycerol (dihexadecanoyl, n-C16:0) + ATP => ADP + H+ + 1,2-dihexadecanoyl-sn-glycerol 3-phosphate in the cytosol. diacylglycerol kinase (n-C16:0) (EC 2.7.1.107), encoded by g.30358.CDS.1777.
- 1,2-Diacyl-sn-glycerol (dihexadec-9-enoyl, n-C16:1) + ATP => ADP + H+ + 1,2-dihexadec-9-enoyl-sn-glycerol 3-phosphate in the cytosol. diacylglycerol kinase (n-C16:1), encoded by g.30358.CDS.1777.
- 1,2-Diacyl-sn-glycerol (dioctadec-11-enoyl, n-C18:1) + ATP => ADP + H+ + 1,2-dioctadec-11-enoyl-sn-glycerol 3-phosphate in the cytosol. diacylglycerol kinase (n-C18:1), encoded by g.30358.CDS.1777.
- sn-Glycero-3-phosphocholine + H2O => Choline + Glycerol 3-phosphate + H+ in the cytosol. Glycerophosphodiester Phosphodiesterase (Glycerophosphocholine) (EC 3.1.4.2, 3.1.4.46), encoded by g.30358.CDS.936 or g.30358.CDS.544.
- ATP + Choline => ADP + choline phosphate(1-) + H+ in the cytosol. Choline Kinase (EC 2.7.1.32), encoded by g.30358.CDS.1618.
- 1,2-Dianteisopentadecanoyl-sn-glycerol + ATP => ADP + H+ + 1,2-dianteisopentadecanoyl-sn-glycerol 3-phosphate (12-methyl-tetradecanoyl, anteiso-C15) in the cytosol. anteisopentadecanoyl-Diacylglycerol kinase, encoded by g.30358.CDS.1777.
- 1,2-Diisohexadecanoyl-sn-glycerol + ATP => ADP + H+ + 1,2-diisohexadecanoyl-sn-glycerol 3-phosphate (14-methyl-pentadecanoyl, iso-C16) in the cytosol. isohexadecanoyl-Diacylglycerol kinase, encoded by g.30358.CDS.1777.
- 1,2-Diisopentadecanoyl-sn-glycerol + ATP => ADP + H+ + 1,2-diisopentadecanoyl-sn-glycerol 3-phosphate (13-methyl-tetradecanoyl, iso-C15) in the cytosol. isopentadecanoyl-Diacylglycerol kinase, encoded by g.30358.CDS.1777.
- 1,2-Diisotetradecanoyl-sn-glycerol + ATP => ADP + H+ + 1,2-diisotetradecanoyl-sn-glycerol 3-phosphate (12-methyl-tridecanoyl, iso-C14) in the cytosol. isotetradecanoyl-Diacylglycerol kinase, encoded by g.30358.CDS.1777.
- 1-Acyl-sn-glycero-3-phosphoethanolamine (n-C12:0) + H2O => laurate + sn-Glycero-3-phosphoethanolamine + H+ in the cytosol. Lysophospholipase L1 (2-acylglycerophosphoethanolamine, n-C12:0), encoded by g.30358.CDS.645.
- sn-Glycero-3-phosphoethanolamine + H2O => Ethanolamine + Glycerol 3-phosphate + H+ in the cytosol. Glycerophosphodiester phosphodiesterase (Glycerophosphoethanolamine) (EC 3.1.4.2, 3.1.4.46), encoded by g.30358.CDS.544 or g.30358.CDS.936.
- 1-Acyl-sn-glycero-3-phosphoethanolamine (n-C14:0) + H2O => sn-Glycero-3-phosphoethanolamine + H+ + tetradecanoate (n-C14:0) in the cytosol. Lysophospholipase L1 (2-acylglycerophosphoethanolamine, n-C14:0), encoded by g.30358.CDS.645.
- 1-Acyl-sn-glycero-3-phosphoethanolamine (n-C14:1) + H2O => sn-Glycero-3-phosphoethanolamine + H+ + tetradecenoate (n-C14:1) in the cytosol. Lysophospholipase L1 (2-acylglycerophosphoethanolamine, n-C14:1), encoded by g.30358.CDS.645.
- 1-Acyl-sn-glycero-3-phosphoethanolamine (n-C16:0) + H2O => sn-Glycero-3-phosphoethanolamine + H+ + Hexadecanoate (n-C16:0) in the cytosol. Lysophospholipase L1 (2-acylglycerophosphoethanolamine, n-C16:0), encoded by g.30358.CDS.645.
- 1-Acyl-sn-glycero-3-phosphoethanolamine (n-C16:1) + H2O => sn-Glycero-3-phosphoethanolamine + H+ + Hexadecenoate (n-C16:1) in the cytosol. Lysophospholipase L1 (2-acylglycerophosphoethanolamine, n-C16:1), encoded by g.30358.CDS.645.
- 1-Acyl-sn-glycero-3-phosphoethanolamine (n-C18:0) + H2O => sn-Glycero-3-phosphoethanolamine + H+ + octadecanoate (n-C18:0) in the cytosol. Lysophospholipase L1 (2-acylglycerophosphoethanolamine, n-C18:0), encoded by g.30358.CDS.645.
- 1-Acyl-sn-glycero-3-phosphoethanolamine (n-C18:1) + H2O => sn-Glycero-3-phosphoethanolamine + H+ + octadecenoate (n-C18:1) in the cytosol. Lysophospholipase L1 (2-acylglycerophosphoethanolamine, n-C18:1), encoded by g.30358.CDS.645.
- 1-Acyl-sn-glycero-3-phosphoglycerol (n-C12:0) + H2O => laurate + Glycerophosphoglycerol + H+ in the cytosol. Lysophospholipase L1 (2-acylglycerophosphoglycerol, n-C12:0), encoded by g.30358.CDS.645.
- Glycerophosphoglycerol + H2O => Glycerol 3-phosphate + Glycerol + H+ in the cytosol. Glycerophosphodiester phosphodiesterase (Glycerophosphoglycerol) (EC 3.1.4.46), encoded by g.30358.CDS.936 or g.30358.CDS.544.
- 1-Acyl-sn-glycero-3-phosphoglycerol (n-C14:0) + H2O => Glycerophosphoglycerol + H+ + tetradecanoate (n-C14:0) in the cytosol. Lysophospholipase L1 (2-acylglycerophosphoglycerol, n-C14:0), encoded by g.30358.CDS.645.
- 1-Acyl-sn-glycero-3-phosphoglycerol (n-C14:1) + H2O => Glycerophosphoglycerol + H+ + tetradecenoate (n-C14:1) in the cytosol. Lysophospholipase L1 (2-acylglycerophosphoglycerol, n-C14:1), encoded by g.30358.CDS.645.
- 1-Acyl-sn-glycero-3-phosphoglycerol (n-C16:0) + H2O => Glycerophosphoglycerol + H+ + Hexadecanoate (n-C16:0) in the cytosol. Lysophospholipase L1 (2-acylglycerophosphoglycerol, n-C16:0), encoded by g.30358.CDS.645.
- 1-Acyl-sn-glycero-3-phosphoglycerol (n-C16:1) + H2O => Glycerophosphoglycerol + H+ + Hexadecenoate (n-C16:1) in the cytosol. Lysophospholipase L1 (2-acylglycerophosphoglycerol, n-C16:1), encoded by g.30358.CDS.645.
- 1-Acyl-sn-glycero-3-phosphoglycerol (n-C18:0) + H2O => Glycerophosphoglycerol + H+ + octadecanoate (n-C18:0) in the cytosol. Lysophospholipase L1 (2-acylglycerophosphoglycerol, n-C18:0), encoded by g.30358.CDS.645.
- 1-Acyl-sn-glycero-3-phosphoglycerol (n-C18:1) + H2O => Glycerophosphoglycerol + H+ + octadecenoate (n-C18:1) in the cytosol. Lysophospholipase L1 (2-acylglycerophosphoglycerol, n-C18:1), encoded by g.30358.CDS.645.
- 2-dodecanoyl-sn-glycerol 3-phosphate + H2O => laurate + Glycerol 3-phosphate + 2 H+ in the cytosol. Lysophospholipase L2 (2-acylglycerophosphotidate, n-C12:0) (EC 3.1.1.5), encoded by g.30358.CDS.645.
- 2-tetradecanoyl-sn-glycerol 3-phosphate + H2O => Glycerol 3-phosphate + 2 H+ + tetradecanoate (n-C14:0) in the cytosol. Lysophospholipase L2 (2-acylglycerophosphotidate, n-C14:0) (EC 3.1.1.5), encoded by g.30358.CDS.645.
- 2-tetradec-7-enoyl-sn-glycerol 3-phosphate + H2O => Glycerol 3-phosphate + 2 H+ + tetradecenoate (n-C14:1) in the cytosol. Lysophospholipase L2 (2-acylglycerophosphotidate, n-C14:1) (EC 3.1.1.5), encoded by g.30358.CDS.645.
- 2-hexadecanoyl-sn-glycerol 3-phosphate + H2O => Glycerol 3-phosphate + 2 H+ + Hexadecanoate (n-C16:0) in the cytosol. Lysophospholipase L2 (2-acylglycerophosphotidate, n-C16:0) (EC 3.1.1.5), encoded by g.30358.CDS.645.
- 2-hexadec-9-enoyl-sn-glycerol 3-phosphate + H2O => Glycerol 3-phosphate + 2 H+ + Hexadecenoate (n-C16:1) in the cytosol. Lysophospholipase L2 (2-acylglycerophosphotidate, n-C16:1), encoded by g.30358.CDS.645.
- 2-octadecanoyl-sn-glycerol 3-phosphate + H2O => Glycerol 3-phosphate + 2 H+ + octadecanoate (n-C18:0) in the cytosol. Lysophospholipase L2 (2-acylglycerophosphotidate, n-C18:0) (EC 3.1.1.5), encoded by g.30358.CDS.645.
- 2-octadec-11-enoyl-sn-glycerol 3-phosphate + H2O => Glycerol 3-phosphate + 2 H+ + octadecenoate (n-C18:1) in the cytosol. Lysophospholipase L2 (2-acylglycerophosphotidate, n-C18:1), encoded by g.30358.CDS.645.
- 2-Acyl-sn-glycero-3-phosphoethanolamine (n-C12:0) + H2O => laurate + sn-Glycero-3-phosphoethanolamine + H+ in the cytosol. Lysophospholipase L2 (2-acylglycerophosphoethanolamine, n-C12:0), encoded by g.30358.CDS.645.
- 2-Acyl-sn-glycero-3-phosphoethanolamine (n-C14:0) + H2O => sn-Glycero-3-phosphoethanolamine + H+ + tetradecanoate (n-C14:0) in the cytosol. Lysophospholipase L2 (2-acylglycerophosphoethanolamine, n-C14:0), encoded by g.30358.CDS.645.
- 2-Acyl-sn-glycero-3-phosphoethanolamine (n-C14:1) + H2O => sn-Glycero-3-phosphoethanolamine + H+ + tetradecenoate (n-C14:1) in the cytosol. Lysophospholipase L2 (2-acylglycerophosphoethanolamine, n-C14:1), encoded by g.30358.CDS.645.
- 2-Acyl-sn-glycero-3-phosphoethanolamine (n-C16:0) + H2O => sn-Glycero-3-phosphoethanolamine + H+ + Hexadecanoate (n-C16:0) in the cytosol. Lysophospholipase L2 (2-acylglycerophosphoethanolamine, n-C16:0) (EC 3.1.1.5), encoded by g.30358.CDS.645.
- 2-Acyl-sn-glycero-3-phosphoethanolamine (n-C16:1) + H2O => sn-Glycero-3-phosphoethanolamine + H+ + Hexadecenoate (n-C16:1) in the cytosol. Lysophospholipase L2 (2-acylglycerophosphoethanolamine, n-C16:1), encoded by g.30358.CDS.645.
- 2-Acyl-sn-glycero-3-phosphoethanolamine (n-C18:0) + H2O => sn-Glycero-3-phosphoethanolamine + H+ + octadecanoate (n-C18:0) in the cytosol. Lysophospholipase L2 (2-acylglycerophosphoethanolamine, n-C18:0) (EC 3.1.1.5), encoded by g.30358.CDS.645.
- 2-Acyl-sn-glycero-3-phosphoethanolamine (n-C18:1) + H2O => sn-Glycero-3-phosphoethanolamine + H+ + octadecenoate (n-C18:1) in the cytosol. Lysophospholipase L2 (2-acylglycerophosphoethanolamine, n-C18:1), encoded by g.30358.CDS.645.
- 2-Acyl-sn-glycero-3-phosphoglycerol (n-C12:0) + H2O => laurate + Glycerophosphoglycerol + H+ in the cytosol. Lysophospholipase L2 (2-acylglycerophosphoglycerol, n-C12:0), encoded by g.30358.CDS.645.
- 2-Acyl-sn-glycero-3-phosphoglycerol (n-C14:0) + H2O => Glycerophosphoglycerol + H+ + tetradecanoate (n-C14:0) in the cytosol. Lysophospholipase L2 (2-acylglycerophosphoglycerol, n-C14:0), encoded by g.30358.CDS.645.
- 2-Acyl-sn-glycero-3-phosphoglycerol (n-C14:1) + H2O => Glycerophosphoglycerol + H+ + tetradecenoate (n-C14:1) in the cytosol. Lysophospholipase L2 (2-acylglycerophosphoglycerol, n-C14:1), encoded by g.30358.CDS.645.
- 2-Acyl-sn-glycero-3-phosphoglycerol (n-C16:0) + H2O => Glycerophosphoglycerol + H+ + Hexadecanoate (n-C16:0) in the cytosol. Lysophospholipase L2 (2-acylglycerophosphoglycerol, n-C16:0), encoded by g.30358.CDS.645.
- 2-Acyl-sn-glycero-3-phosphoglycerol (n-C16:1) + H2O => Glycerophosphoglycerol + H+ + Hexadecenoate (n-C16:1) in the cytosol. Lysophospholipase L2 (2-acylglycerophosphoglycerol, n-C16:1), encoded by g.30358.CDS.645.
- 2-Acyl-sn-glycero-3-phosphoglycerol (n-C18:0) + H2O => Glycerophosphoglycerol + H+ + octadecanoate (n-C18:0) in the cytosol. Lysophospholipase L2 (2-acylglycerophosphoglycerol, n-C18:0), encoded by g.30358.CDS.645.
- 2-Acyl-sn-glycero-3-phosphoglycerol (n-C18:1) + H2O => Glycerophosphoglycerol + H+ + octadecenoate (n-C18:1) in the cytosol. Lysophospholipase L2 (2-acylglycerophosphoglycerol, n-C18:1), encoded by g.30358.CDS.645.
- CTP + O-phosphonatoethanaminium(1-) + H+ => CDP-ethanolamine(1-) + Diphosphate in the cytosol. Phosphoethanolamine Cytidyltransferase (EC 2.7.7.14), encoded by g.30358.CDS.2088.

Subsystem: Glycerophospholipid metabolism